AGORA2 Escherichia coli O104 H4 str 11 02033 1: Plant polysaccharide degradation
Organism: Escherichia coli O104 H4 str 11 02033 1
6 reactions and 6 genes.

reaction | equation | compartment | EC | gene rule | PMID
ABGAFT: UDP-apiose:apigenin 7-O-beta-D-glucoside 2-O-beta-D-apiofuranosyltransferase | Apigenin 7-O-beta-D-glucoside + UDP-apiose <-> Apigenin 7-O-[beta-D-apiosyl-(1->2)-beta-D-glucoside] + H+ + UDP | cytosol | - | BAE60_RS18580 | -
ARABPT: ATP:L-arabinose 1-phosphotransferase | L-arabinose + ATP <-> ADP + beta-L-Arabinose 1-phosphate | cytosol | - | BAE60_RS13020 or WP_000144117.1 | -
GALS3: a-galactosidase (melibiose) | H2O + Melibiose -> D-Galactose + D-glucose | cytosol | 3.2.1.22 | BAE60_RS14185 | -
STYSGH: a-galactosidase (stachyose) | H2O + Stachyose <-> D-Galactose + Raffinose | cytosol | 3.2.1.22 | BAE60_RS14185 | -
RAFGH: Raffinose galactohydrolase | H2O + Raffinose -> D-Galactose + Sucrose | cytosol | 3.2.1.22 | BAE60_RS14185 | -
SUCR: sucrose hydrolyzing enzyme | H2O + Sucrose -> D-Fructose + D-glucose | cytosol | 3.2.1.26 | WP_000649004.1 or BAE60_RS20145 | -

Genes: BAE60_RS18580, BAE60_RS13020, WP_000144117.1, BAE60_RS14185, WP_000649004.1, BAE60_RS20145